Transport, Outer Membrane in an organism or community that the file does not name
Subsystem of YK0002 (franciscozorrilla/melanie_screen_GEMs), a genome-scale metabolic model of an organism or community that the file does not name. It holds 6 reactions and 1 gene.
The model file names no subsystems; reactions are grouped by the subsystem or pathway that their identifiers have in BiGG, VMH, KEGG or MetaCyc, so a group may be only a fragment of its pathway.

reaction | equation | compartment | EC | gene rule | PMID
ADNtex: Adenosine transport via diffusion (extracellular to periplasm) | Adenosine [extracellular space] ⇌ Adenosine [periplasm] | several | - | - | -
BZALCtex: Benzyl alcohol transport via diffusion (extraorganism to periplasm) | Benzyl alcohol [periplasm] ⇌ Benzyl alcohol [extracellular space] | several | - | - | -
HPAtex: 4-hydroxyphenylacetate transport via diffusion (extracellular to periplasm) | 4-Hydroxyphenylacetate [extracellular space] ⇌ 4-Hydroxyphenylacetate [periplasm] | several | - | NZ_CP030105_1_1800 | -
MALTHXtexi: Maltohexaose transport via diffusion (extracellular to periplasm) irreversible | Maltohexaose [extracellular space] → Maltohexaose [periplasm] | several | - | - | -
N2tex: Nitrogen exchange, diffusion (extra-organism to periplasm) | Nitrogen [extracellular space] ⇌ Nitrogen [periplasm] | several | - | - | -
URItex: Uridine transport via diffusion (extracellular to periplasm) | Uridine [extracellular space] ⇌ Uridine [periplasm] | several | - | - | -